One subsystem of gapfilled_cpd00104_c0 (C-CoMP-STC/GEM-mit1002), a genome-scale metabolic model of an organism or community that the file does not name: 6 reactions and 5 genes.
The model file names no subsystems; reactions are grouped by the subsystem or pathway that their identifiers have in BiGG, VMH, KEGG or MetaCyc, so a group may be only a fragment of its pathway.

1. carbonate hydro-lyase (carbon-dioxide-forming), EC 4.2.1.1
   H+ + H2CO3 <-> H2O + CO2  (cytosol)
   Genes: 1093

2. Cyanate C-N-lyase, EC 4.2.1.104
   H+ + H2CO3 + Cyanate <-> CO2 + Carbamate  (cytosol)
   Genes: 1465

3. carbamate hydro-lyase, EC 3.5.1.110, 4.2.1.104
   2 H+ + Carbamate -> CO2 + NH3  (cytosol)

4. Ammonia:ferredoxin oxidoreductase, EC 1.7.7.1
   2 H2O + NH3 + 6 Oxidizedferredoxin <-> 7 H+ + Nitrite + 6 Reducedferredoxin  (cytosol)

5. ammonium-hydroxide:NADP+ oxidoreductase, EC 1.6.6.-, 1.7.1.15, 1.7.1.4
   3 NADH + 5 H+ + Nitrite -> 2 H2O + 3 NAD + NH3  (cytosol)
   Genes: 681 and 679 and 680

6. Nitrite reductase (NAD(P)H), EC 1.7.1.4
   3 NADPH + 5 H+ + Nitrite -> 2 H2O + 3 NADP + NH3  (cytosol)
   Genes: 679 or 680

Genes: 681, 679, 680, 1093, 1465

Subsystem: Nitrogen metabolism